iMM1415 (ImNotaGit/MTA): Transport, Nuclear
Organism: Mus musculus
62 reactions.

1. 35cGMP nuclear transport (35CGMPtn)
   3',5'-Cyclic GMP [cytosol] ⇌ 3',5'-Cyclic GMP [nucleus]

2. Acetyl CoA transport  nuclear (ACCOAtn)
   Acetyl-CoA [cytosol] ⇌ Acetyl-CoA [nucleus]

3. Acetylcholin transport, nuclear trhough pores (ACHtn)
   Acetylcholine [nucleus] ⇌ Acetylcholine [cytosol]

4. N-acetylneuraminate nuclear import (ACNAMtn)
   N-Acetylneuraminate [cytosol] → N-Acetylneuraminate [nucleus]

5. S-Adenosylhomocysteine transport, nucleus (AHCYStn)
   S-Adenosyl-L-homocysteine [cytosol] ⇌ S-Adenosyl-L-homocysteine [nucleus]

6. S-Adenosyl-L-methionine transport, nucleus (AMETtn)
   S-Adenosyl-L-methionine [cytosol] ⇌ S-Adenosyl-L-methionine [nucleus]

7. ATP diffusion in nucleus (ATPtn)
   ATP C10H12N5O13P3 [cytosol] ⇌ ATP C10H12N5O13P3 [nucleus]

8. Biocytin transport, nuclear (BIOCYTtn)
   Biocyt c [cytosol] ⇌ Biocyt c [nucleus]

9. Biotin transport, nuclear (BTNtn)
   Biotin [cytosol] ⇌ Biotin [nucleus]

10. Choline transport, nuclear through pores (CHOLtn)
   Choline C5H14NO [cytosol] ⇌ Choline C5H14NO [nucleus]

11. CMP-Sia nuclear export (CMPACNAtn)
   CMP-N-acetylneuraminate [nucleus] → CMP-N-acetylneuraminate [cytosol]

12. CO2 nuclear transport via diffusion (CO2tn)
   CO2 [nucleus] ⇌ CO2 [cytosol]

13. Coenzyme A transport  nuclear (COAtn)
   Coenzyme A [cytosol] ⇌ Coenzyme A [nucleus]

14. CTP diffusion in nucleus (CTPtn)
   CTP C9H12N3O14P3 [cytosol] ⇌ CTP C9H12N3O14P3 [nucleus]

15. Cytidine  transport in nucleus (CYTDtn)
   Cytidine [cytosol] ⇌ Cytidine [nucleus]

16. DATP diffusion in nucleus (DATPtn)
   DATP C10H12N5O12P3 [cytosol] ⇌ DATP C10H12N5O12P3 [nucleus]

17. DCTP diffusion in nucleus (DCTPtn)
   DCTP C9H12N3O13P3 [cytosol] ⇌ DCTP C9H12N3O13P3 [nucleus]

18. DGTP diffusion in nucleus (DGTPtn)
   DGTP C10H12N5O13P3 [cytosol] ⇌ DGTP C10H12N5O13P3 [nucleus]

19. DIDP nuclear transport (DIDPtn)
   DIDP; 2'-deoxyinosine-5'-diphosphate(3-) [cytosol] ⇌ DIDP; 2'-deoxyinosine-5'-diphosphate(3-) [nucleus]

20. DITP nuclear transport (DITPtn)
   DITP(4-) [cytosol] ⇌ DITP(4-) [nucleus]

21. DNAD transport, nuclear trhough pore (DNADtn)
   Deamino-NAD+ [cytosol] ⇌ Deamino-NAD+ [nucleus]

22. DTDP nuclear transport (DTDPtn)
   DTDP C10H13N2O11P2 [cytosol] ⇌ DTDP C10H13N2O11P2 [nucleus]

23. DTTP diffusion in nucleus (DTTPtn)
   DTTP C10H13N2O14P3 [cytosol] ⇌ DTTP C10H13N2O14P3 [nucleus]

24. DUDP nuclear transport (DUDPtn)
   DUDP C9H11N2O11P2 [cytosol] ⇌ DUDP C9H11N2O11P2 [nucleus]

25. DUMP nuclear transport (DUMPtn)
   DUMP C9H11N2O8P [cytosol] ⇌ DUMP C9H11N2O8P [nucleus]

26. Deoxyuridine  transport in nucleus (DURItn)
   Deoxyuridine [cytosol] ⇌ Deoxyuridine [nucleus]

27. Formate transport, nuclear (FORtrn)
   Formate [cytosol] ⇌ Formate [nucleus]

28. GMP nuclear transport (GMPtn)
   GMP C10H12N5O8P [cytosol] ⇌ GMP C10H12N5O8P [nucleus]

29. GTP diffusion in nucleus (GTPtn)
   GTP C10H12N5O14P3 [cytosol] ⇌ GTP C10H12N5O14P3 [nucleus]

30. Hydrogen peroxide nuclear transport (H2O2tn)
   Hydrogen peroxide [cytosol] ⇌ Hydrogen peroxide [nucleus]

31. H2O transport  nuclear (H2Otn)
   H2O [nucleus] ⇌ H2O [cytosol]

32. 4-hydroxyretinoic acid transport, Nuclear (HRETNtn)
   4 hydroxy retinoic acid [cytosol] ⇌ 4 hydroxy retinoic acid [nucleus]

33. IDP nuclear transport (IDPtn)
   IDP C10H11N4O11P2 [cytosol] ⇌ IDP C10H11N4O11P2 [nucleus]

34. ITP nuclear transport (ITPtn)
   ITP C10H11N4O14P3 [cytosol] ⇌ ITP C10H11N4O14P3 [nucleus]

35. L-lysine transport, nuclear (LYStn)
   L-Lysine [cytosol] ⇌ L-Lysine [nucleus]

36. Inositol 1,3,4,5,6-pentakisphosphate nuclear transport (diffusion) (MI13456Ptn)
   1D myo Inositol 1 3 4 5 6 pentakisphosphate C6H7O21P5 [cytosol] ⇌ 1D myo Inositol 1 3 4 5 6 pentakisphosphate C6H7O21P5 [nucleus]

37. 1D-myo-Inositol 1,3,4,6-tetrakisphosphate nuclear transport (diffusion) (MI1346Ptn)
   1D-myo-Inositol 1,3,4,6-tetrakisphosphate [cytosol] ⇌ 1D-myo-Inositol 1,3,4,6-tetrakisphosphate [nucleus]

38. Inositol 1,4-bisphosphate nuclear transport (diffusion) (MI14Ptn)
   1D-myo-Inositol 1,4-bisphosphate [cytosol] ⇌ 1D-myo-Inositol 1,4-bisphosphate [nucleus]

39. Inositol 1-phosphate nuclear transport (diffusion) (MI1P_Dtn)
   1D-myo-Inositol 1-phosphate [cytosol] ⇌ 1D-myo-Inositol 1-phosphate [nucleus]

40. Inositol hexakisphosphate nuclear transport  diffusion (MINOHPtn)
   Myo-Inositol hexakisphosphate [cytosol] ⇌ Myo-Inositol hexakisphosphate [nucleus]

41. NAD transport  nuclear through pores (NADtn)
   Nicotinamide adenine dinucleotide [nucleus] ⇌ Nicotinamide adenine dinucleotide [cytosol]

42. Ammonia nuclear transport (NH4tn)
   Ammonium [cytosol] ⇌ Ammonium [nucleus]

43. NICRNT transport, nuclear trhough pore (NICRNTtn)
   Nicotinate D-ribonucleotide [cytosol] ⇌ Nicotinate D-ribonucleotide [nucleus]

44. NMN transport, nuclear trhough pore (NMNtn)
   NMN C11H14N2O8P [cytosol] ⇌ NMN C11H14N2O8P [nucleus]

45. Protein trimethyl lysine transport (nucleus to ER) (NTMELYStner)
   Protein N6,N6,N6-trimethyl-L-lysine [nucleus] → Protein N6,N6,N6-trimethyl-L-lysine [endoplasmic reticulum]

46. Superoxide anion transport via diffusion (nucleus) (O2Stn)
   Superoxide anion [cytosol] ⇌ Superoxide anion [nucleus]

47. O2 transport (diffusion), nucleus (O2tn)
   O2 [cytosol] ⇌ O2 [nucleus]

48. 4-oxo-retinoic acid transport, Nuclear (ORETNtn)
   4-oxo-retonoic acid [cytosol] ⇌ 4-oxo-retonoic acid [nucleus]

49. 13-cis-4-oxo-retinoic acid transport, Nuclear (ORETNtn2)
   13-cis-oxo-retinoic acid [cytosol] ⇌ 13-cis-oxo-retinoic acid [nucleus]

50. Phosphatidylinositol 4,5-bisphosphate nuclear transport (diffusion) (PAIL45P_HStn)
   Phosphatidylinositol 4,5-bisphosphate (Homo sapiens) [cytosol] ⇌ Phosphatidylinositol 4,5-bisphosphate (Homo sapiens) [nucleus]

51. Phosphatidylinositol 4-phosphate nuclear transport (diffusion) (PAIL4P_HStn)
   1-Phosphatidyl-1D-myo-inositol 4-phosphate (Homo sapiens) [cytosol] ⇌ 1-Phosphatidyl-1D-myo-inositol 4-phosphate (Homo sapiens) [nucleus]

52. Phosphatidylinositol nuclear transport (diffusion) (PAIL_HStn)
   Phosphatidylinositol (homo sapiens) [cytosol] ⇌ Phosphatidylinositol (homo sapiens) [nucleus]

53. Phosphatidate transport, nuclear (PA_HStn)
   Phosphatidic acid (homo sapiens) [cytosol] ⇌ Phosphatidic acid (homo sapiens) [nucleus]

54. Peptide (lysine) nuclear transport via diffusion (PEPLYStn)
   Peptidyl-L-lysine [extracellular space] ⇌ Peptidyl-L-lysine [nucleus]

55. Phosphate transport, nuclear (PItn)
   Phosphate [nucleus] ⇌ Phosphate [cytosol]

56. 5-diphosphatidylinositol pentakisphosphate nuclear transport (diffusion) (PPMI12346Ptn)
   5 Diphosphoinositol pentakisphosphate C6H6O27P7 [cytosol] ⇌ 5 Diphosphoinositol pentakisphosphate C6H6O27P7 [nucleus]

57. Diphosphatidylinositol tetrakisphosphate nuclear transport (diffusion) (PPMI1346Ptn)
   Diphosphoinositol tetrakisphosphate C6H7O24P6 [cytosol] ⇌ Diphosphoinositol tetrakisphosphate C6H7O24P6 [nucleus]

58. Inorganic triphosphate transport through nuclear pore (PPPItn)
   Inorganic triphosphate [cytosol] ⇌ Inorganic triphosphate [nucleus]

59. Retinoate transport, nuclear (RAtn)
   Retinoate [cytosol] ⇌ Retinoate [nucleus]

60. 13-cis-retinoic acid transport, nuclear (RAtn3)
   13-cis-retinoate [cytosol] ⇌ 13-cis-retinoate [nucleus]

61. UTP diffusion in nucleus (UTPtn)
   UTP C9H11N2O15P3 [cytosol] ⇌ UTP C9H11N2O15P3 [nucleus]

62. Uridine  transport in nucleus (Uritn)
   Uridine [cytosol] ⇌ Uridine [nucleus]